Butanoate metabolism in Escherichia coli 93 001
Subsystem of AGORA2 Escherichia coli 93 001, a genome-scale metabolic model of Escherichia coli 93 001, version 2.01. It holds 8 reactions and 7 genes.

reaction | equation | compartment | EC | gene rule | PMID
3HBCOAE: (S)-3-Hydroxybutanoyl-coa[c] 3-epimerase | (S)-3-hydroxybutanoyl-CoA(4-) <-> (R)-3-hydroxybutanoyl-CoA(4-) | cytosol | 5.1.2.3 | (EC93001_RS17550 or EC93001_RS25870) or (EC93001_RS25870 or EC93001_RS17550) | -
ACACCTr: Acetyl-CoA:acetoacetyl-CoA transferase, reversible | Acetoacetyl-CoA + Acetate <-> Acetoacetate + Acetyl-CoA | cytosol | 2.8.3.8 | EC93001_RS13475 and EC93001_RS13475 | -
BUTCTr: Acetyl-CoA:butyrate-CoA transferase, reversible | Acetate + Butanoyl-CoA <-> Acetyl-CoA + Butyrate | cytosol | 2.8.3.8 | EC93001_RS13475 and EC93001_RS13475 | -
GLUTCOADH2: glutaryl-CoA dehydrogenase | Flavin adenine dinucleotide oxidized + glutaryl-CoA(5-) + proton -> crotonoyl-CoA(4-) + Carbon dioxide + Flavin adenine dinucleotide reduced | cytosol | 1.3.8.6 | - | -
ACOAD1: acyl-CoA dehydrogenase (butanoyl-CoA) | crotonoyl-CoA(4-) + proton + Nicotinamide adenine dinucleotide - reduced <-> Butanoyl-CoA + Nicotinamide adenine dinucleotide | cytosol | 1.3.8.1 | EC93001_RS02555 | -
MALDDH: malate decarboxylating oxidoreductase (decarboxylating) | D-Malate + Nicotinamide adenine dinucleotide -> Carbon dioxide + Nicotinamide adenine dinucleotide - reduced + Pyruvate | cytosol | 1.1.1.83 | EC93001_RS14045 and EC93001_RS14045 | -
SSALxr: succinate-semialdehyde dehydrogenase (NAD), reversible | Water + Nicotinamide adenine dinucleotide + Succinic semialdehyde <-> 2 proton + Nicotinamide adenine dinucleotide - reduced + Succinate | cytosol | 1.2.1.16, 1.2.1.24 | EC93001_RS12375 | -
SSALyr: succinate-semialdehyde dehydrogenase (NADP), reversible | Water + Nicotinamide adenine dinucleotide phosphate + Succinic semialdehyde <-> 2 proton + Nicotinamide adenine dinucleotide phosphate - reduced + Succinate | cytosol | 1.2.1.16 | EC93001_RS19265 | -

Genes: EC93001_RS17550, EC93001_RS25870, EC93001_RS13475, EC93001_RS02555, EC93001_RS14045, EC93001_RS12375, EC93001_RS19265